One subsystem of AGORA2 Escherichia coli P0301904 3, a genome-scale metabolic model of Escherichia coli P0301904 3, version 2.01: 8 reactions and 10 genes.

- Menaquinol 8 + Phosphoadenosine phosphosulfate => 2 H+ + Menaquinone 8 + adenosine 3,5-bismonophosphate(4-) + Sulfite in the cytosol. Adenosine phosphosulfate reductase (Menaquinol) (EC 1.8.4.8), encoded by 1125647.3.3149_12.peg.
- 5 H+ + 3 NADPH + Sulfite => 3 H2O + Hydrogen sulfide + 3 NADP+ in the cytosol. sulfite reductase (NADPH2) (EC 1.8.1.2), encoded by 1125647.3.3150_14.peg or 1125647.3.3151_15.peg.
- hydrogen cyanide + thiosulfate(2-) <=> H+ + Sulfite + thiocyanate in the cytosol. Thiosulfate Sulfurtransferase (EC 2.8.1.1), encoded by ECP03019043_RS05185. MetaNetX MNXR68599.
- ATP + GTP + H2O + sulfate => 5-adenylyl sulfate(2-) + GDP + phosphate + Diphosphate in the cytosol. Sulfate adenyltransferase (EC 2.7.7.4), encoded by ECP03019043_RS08895 and ECP03019043_RS08890. MetaNetX MNXR69878.
- 2-Oxoglutarate + O2 + Taurine => Aminoacetaldehyde + CO2 + H+ + Sulfite + Succinate in the cytosol. Taurine dioxygenase (EC 1.14.11.17), encoded by ECP03019043_RS20885. MetaNetX MNXR69939.
- Reduced FMN + O2 + Taurine => Aminoacetaldehyde + FMN + H2O + H+ + Sulfite in the cytosol. FMN-dependent monooxygenase taurine, encoded by ECP03019043_RS17880. MetaNetX MNXR82821.
- H2O + Phosphoadenosine phosphosulfate + Reduced thioredoxin => AMP + 2 H+ + phosphate + Sulfite + Oxidized thioredoxin in the cytosol. AMP,sulfite:thioredoxin-disulfide oxidoreductase(adenosine-5-phosphosulfate-forming) (EC 1.8.4.10), encoded by ECP03019043_RS08850 and unknown gene. MetaNetX MNXR81713.
- H+ + NADPH + Oxidized thioredoxin <=> NADP+ + Reduced thioredoxin in the cytosol. Thioredoxin reductase (EC 1.8.1.9), encoded by ECP03019043_RS18175. MetaNetX MNXR84310.

Subsystem: Sulfur metabolism